GCA_000828055.2 (dienerlab/2026_strain_course): reductive acetyl coenzyme A pathway I (homoacetogenic bacteria)
Organism: an organism or community that the file does not name
3 reactions and 1 gene.

1. Formate:tetrahydrofolate ligase (ADP-forming) (rxn00690_c0), EC 6.3.4.3
   ATP + Formate + Tetrahydrofolate => Phosphate + ADP + 10-Formyltetrahydrofolate  (cytosol)

2. 5,10-Methenyltetrahydrofolate 5-hydrolase(decyclizing) (rxn01211_c0), EC 3.5.4.9
   H2O + 5-10-Methenyltetrahydrofolate <=> H+ + 10-Formyltetrahydrofolate  (cytosol)
   Genes: CP010523_2_3898

3. 5,10-methylenetetrahydrofolate:NADP+ oxidoreductase (rxn00907_c0), EC 1.5.1.5
   NADP + 5-10-Methylenetetrahydrofolate <=> NADPH + 5-10-Methenyltetrahydrofolate  (cytosol)
   Genes: CP010523_2_3898